AGORA2 Escherichia coli MS 124 1: Phenylalanine metabolism
Organism: Escherichia coli MS 124 1
35 reactions and 44 genes.

- 3-hydroxycinnamic acid + proton + Nicotinamide adenine dinucleotide - reduced + O2 => 2,3-dihydroxicinnamic acid + Water + Nicotinamide adenine dinucleotide in the cytosol. 3-hydroxycinnamate hydroxylase (EC 1.14.13.-), encoded by HMPREF9347_RS25015. MetaNetX MNXR156.
- 2,3-dihydroxicinnamic acid + O2 => proton + 2-hydroxy-6-ketononatrienedioate in the cytosol. 2,3-dihydroxycinnamate 1,2-dioxygenase (EC 1.13.11.16), encoded by HMPREF9347_RS25010. MetaNetX MNXR1547.
- Water + 2-hydroxy-6-ketononatrienedioate => Fumarate + proton + 2-Oxopent-4-enoate in the cytosol. 2-hydroxy-6-ketononotrienedioate hydrolase (EC 3.7.1.14), encoded by HMPREF9347_RS25005. MetaNetX MNXR79300.
- Water + 2-Oxopent-4-enoate => 4-Hydroxy-2-oxopentanoate in the cytosol. 2-oxopent-4-enoate hydratase (EC 4.2.1.80), encoded by HMPREF9347_RS25000 or WP_000160734.1. MetaNetX MNXR69594.
- 4-Hydroxy-2-oxopentanoate => Acetaldehyde + Pyruvate in the cytosol. 4-hydroxy-2-oxopentanoate aldolase (EC 4.1.3.39), encoded by (WP_001013499.1 or HMPREF9347_RS24990) or (WP_001013499.1 or HMPREF9347_RS24990). MetaNetX MNXR2997.
- 3-(3-hydroxy-phenyl)propionate + proton + Nicotinamide adenine dinucleotide - reduced + O2 => 3-(2,3-Dihydroxyphenyl)propanoate + Water + Nicotinamide adenine dinucleotide in the cytosol. 3-(3-hydroxy-phenyl)propionate hydroxylase (EC 1.14.13.-), encoded by HMPREF9347_RS25015. MetaNetX MNXR162.
- 3-(2,3-Dihydroxyphenyl)propanoate + O2 => proton + 2-Hydroxy-6-oxonona-2,4-diene-1,9-dioate in the cytosol. 2,3-dihydroxypheylpropionate 1,2-dioxygenase (EC 1.13.11.16), encoded by HMPREF9347_RS25010. MetaNetX MNXR75896.
- Water + 2-Hydroxy-6-oxonona-2,4-diene-1,9-dioate => proton + 2-Oxopent-4-enoate + Succinate in the cytosol. 2-hydroxy-6-ketonona-2,4-dienedioic acid hydrolase (EC 3.7.1.-), encoded by HMPREF9347_RS25005. MetaNetX MNXR71753.
- trans-Cinnamate + proton + Nicotinamide adenine dinucleotide - reduced + O2 => cis-3-(3-carboxyethenyl)-3,5-cyclohexadiene-1,2-diol + Nicotinamide adenine dinucleotide in the cytosol. Cinnamate dioxygenase (EC 1.14.12.19, 1.14.12.-), encoded by HMPREF9347_RS18995 or HMPREF9347_RS18990. MetaNetX MNXR1169.
- cis-3-(3-carboxyethenyl)-3,5-cyclohexadiene-1,2-diol + Nicotinamide adenine dinucleotide => 2,3-dihydroxicinnamic acid + proton + Nicotinamide adenine dinucleotide - reduced in the cytosol. 2,3-dihydroxycinnamate dehydrogenase (EC 1.3.1.87), encoded by HMPREF9347_RS18980. MetaNetX MNXR1546.
- D-Erythrose 4-phosphate + Water + Phosphoenolpyruvate => 2-Dehydro-3-deoxy-D-arabino-heptonate 7-phosphate + hydrogenphosphate in the cytosol. 3-deoxy-D-arabino-heptulosonate 7-phosphate synthetase (EC 4.1.2.15), encoded by (HMPREF9347_RS14185 or HMPREF9347_RS03980 or HMPREF9347_RS03190 or HMPREF9347_RS06780) and unknown genes. MetaNetX MNXR1486.
- 2-Dehydro-3-deoxy-D-arabino-heptonate 7-phosphate => 3-Dehydroquinate + hydrogenphosphate in the cytosol. 3-dehydroquinate synthase (EC 4.2.3.4), encoded by WP_000439850.1 or HMPREF9347_RS21690. MetaNetX MNXR1594.
- 3-Dehydroquinate => 3-Dehydroshikimate + Water in the cytosol. 3-dehydroquinate dehydratase, irreversible (EC 4.2.1.10), encoded by HMPREF9347_RS00865 or WP_024198500.1. MetaNetX MNXR55233.
- 3-Dehydroshikimate + proton + Nicotinamide adenine dinucleotide phosphate - reduced <=> Nicotinamide adenine dinucleotide phosphate + Shikimate in the cytosol. shikimate dehydrogenase (EC 1.1.1.25), encoded by HMPREF9347_RS07930 or HMPREF9347_RS17650 or WP_000451239.1 or WP_000383469.1. MetaNetX MNXR55917.
- Nicotinamide adenine dinucleotide + Shikimate <=> 3-Dehydroshikimate + proton + Nicotinamide adenine dinucleotide - reduced in the cytosol. shikimate:NAD+ 3-oxidoreductase, encoded by WP_000383469.1.
- ATP + Shikimate => ADP + proton + Shikimate 5-phosphate in the cytosol. shikimate kinase (EC 2.7.1.71), encoded by 679205.4.791_1.peg or 679205.4.87_3.peg. MetaNetX MNXR4842.
- Phosphoenolpyruvate + Shikimate 5-phosphate <=> 5-O-(1-Carboxyvinyl)-3-phosphoshikimate + hydrogenphosphate in the cytosol. 3-phosphoshikimate 1-carboxyvinyltransferase (EC 2.5.1.19), encoded by 679205.4.1011_6.peg. MetaNetX MNXR4464.
- 5-O-(1-Carboxyvinyl)-3-phosphoshikimate => chorismate + hydrogenphosphate in the cytosol. chorismate synthase (EC 4.2.3.5), encoded by 679205.4.3349_9.peg. MetaNetX MNXR1160.
- chorismate => Prephenate in the cytosol. chorismate mutase (EC 5.4.99.5), encoded by 679205.4.4214_10_23.peg or 679205.4.4215_10_13.peg. MetaNetX MNXR1159.
- L-Arogenate + 2-Oxoglutarate <=> L-glutamate + Prephenate in the cytosol. L-arogenate aminotransferase, encoded by WP_001297164.1 or HMPREF9347_RS23325.
- 2 L-dopa + 2 2-Oxoglutarate <=> 2 3-(4-hydroxyphenyl)pyruvate + 2 L-glutamate + O2 in the cytosol. 3,4-Dihydroxy-L-phenylalanine:2-oxoglutarate aminotransferase, encoded by WP_000057147.1.
- 2-Oxoglutarate + L-phenylalanine <=> L-glutamate + keto-phenylpyruvate in the cytosol. Phenylalanine Transaminase (EC 2.6.1.1, 2.6.1.42, 2.6.1.5, 2.6.1.57, 2.6.1.58, 2.6.1.9), encoded by 679205.4.1250_16.peg or 679205.4.1956_21.peg or 679205.4.4915_20.peg or 679205.4.5211_21.peg or 679205.4.988_21.peg or 679205.4.989_21.peg. Rhea 25155; KEGG R00694; MetaNetX MNXR102631.
- O2 + keto-phenylpyruvate => 2-Hydroxyphenylacetate + Carbon dioxide in the cytosol. Phenylpyruvate:Oxygen Oxidoreductase (Hydroxylating, Decarboxylating) (EC 1.13.11.27), encoded by HMPREF9347_RS20150 or HMPREF9347_RS20150. Rhea 31110; KEGG R01372; MetaNetX MNXR103126.
- L-Arogenate + Oxaloacetate <=> L-aspartate + Prephenate in the cytosol. L-arogenate:2-oxoglutarate aminotransferase (EC 2.6.1.57), encoded by 679205.4.1250_16.peg or 679205.4.1956_21.peg or 679205.4.4915_20.peg or 679205.4.5211_21.peg or 679205.4.988_21.peg or 679205.4.989_21.peg. MetaNetX MNXR8691.
- proton + Prephenate => Carbon dioxide + Water + keto-phenylpyruvate in the cytosol. prephenate dehydratase (EC 4.2.1.51), encoded by 679205.4.4215_10_13.peg. MetaNetX MNXR4404.
- Nicotinamide adenine dinucleotide phosphate + Quinate <=> 3-Dehydroquinate + proton + Nicotinamide adenine dinucleotide phosphate - reduced in the cytosol. L-quinate:NADP+ 3-oxidoreductase, encoded by WP_000383469.1.
- Nicotinamide adenine dinucleotide + Quinate <=> 3-Dehydroquinate + proton + Nicotinamide adenine dinucleotide - reduced in the cytosol. Quinate:NAD+ 5-oxidoreductase, encoded by WP_000383469.1.
- proton + Melilotate + Nicotinamide adenine dinucleotide - reduced + O2 => 3-(2,3-Dihydroxyphenyl)propanoate + Water + Nicotinamide adenine dinucleotide in the cytosol. Melilotate 3-monooxygenase (EC 1.14.13.4), encoded by HMPREF9347_RS25015. MetaNetX MNXR7422.
- proton + L-phenylalanine => Carbon dioxide + 2-phenylethanamine in the cytosol. L-Phenylalanine Carboxy-Lyase (EC 4.1.1.28, 4.1.1.53), encoded by HMPREF9347_RS04075 or WP_001005579.1. Rhea 19720; KEGG R00699; MetaNetX MNXR102650.
- proton + Nicotinamide adenine dinucleotide - reduced + O2 + Phenylpropanoate => cis-3-(3-carboxyethyl)-3,5-cyclohexadiene-1,2-diol + Nicotinamide adenine dinucleotide in the cytosol. Phenylpropanoate Dioxygenase (EC 1.14.12.19), encoded by HMPREF9347_RS18995 or HMPREF9347_RS18990 or (HMPREF9347_RS18985 and HMPREF9347_RS18975). MetaNetX MNXR4410.
- cis-3-(3-carboxyethyl)-3,5-cyclohexadiene-1,2-diol + Nicotinamide adenine dinucleotide => 3-(2,3-Dihydroxyphenyl)propanoate + proton + Nicotinamide adenine dinucleotide - reduced in the cytosol. 2,3-dihydroxyphenylpropionate dehydrogenase (EC 1.3.1.87), encoded by HMPREF9347_RS18980. MetaNetX MNXR1582.
- Water + Nicotinamide adenine dinucleotide + phenylacetaldehyde => 2 proton + Nicotinamide adenine dinucleotide - reduced + phenylacetate in the cytosol. Phenylacetaldehyde:NAD+ Oxidoreductase Phenylalanine Metabolism Styrene Degradation (EC 1.2.1.5), encoded by HMPREF9347_RS10205. MetaNetX MNXR652.
- ATP + Coenzyme A + phenylacetate => AMP + phenylacetyl-CoA(4-) + Diphosphate in the cytosol. Phenylacetate Coenzyme A Ligase (EC 6.2.1.30), encoded by HMPREF9347_RS10270. Rhea 20959; KEGG R02539; MetaNetX MNXR102315.
- Water + O2 + phenylacetyl-CoA(4-) => cis-dihydrodiol derivative of phenylacetyl-CoA in the cytosol. predicted multicomponent oxygenase/reductase subunit for phenylacetic acid degradation (EC 1.14.13.149), no gene assigned.
- Coenzyme A + cis-dihydrodiol derivative of phenylacetyl-CoA + Water => Acetyl-CoA + 3-hydroxyadipyl-CoA in the cytosol. Beta-ketoadipyl-CoA thiolase (EC 2.3.1.16), no gene assigned.